KBase model GCF_000973725.1: Terpenoid backbone biosynthesis
Organism: Pontibacter korlensis
13 reactions and 8 genes.
The model file names no subsystems; reactions are grouped by the subsystem or pathway that their identifiers have in BiGG, VMH, KEGG or MetaCyc, so a group may be only a fragment of its pathway.

1. dimethyallyl diphosphate:NADP+ oxidoreductase, EC 1.17.1.2
   NADPH + H+ + 1-Hydroxy-2-methyl-2-butenyl 4-diphosphate → H2O + NADP + DMAPP  (cytosol)
   Genes: PKOR_RS02660 and PKOR_RS22145

2. Dimethylallyl-diphosphate:isopentenyl-diphosphate, EC 2.5.1.1
   Isopentenyldiphosphate + DMAPP → PPi + H+ + Geranyldiphosphate  (cytosol)
   Genes: PKOR_RS06430

3. Geranyl-diphosphate:isopentenyl-diphosphate geranyltrans-transferase, EC 2.5.1.10
   Isopentenyldiphosphate + Geranyldiphosphate → PPi + H+ + Farnesyldiphosphate  (cytosol)
   Genes: PKOR_RS06430

4. trans,trans-Farnesyl-diphosphate:isopentenyl-diphosphate farnesyltranstransferase, EC 2.5.1.29
   Isopentenyldiphosphate + Farnesyldiphosphate → PPi + H+ + Geranylgeranyl diphosphate  (cytosol)
   Genes: PKOR_RS06430

5. Undecaprenyl diphosphate synthase, EC 2.5.1.31
   8 Isopentenyldiphosphate + Farnesyldiphosphate ⇌ 8 PPi + 8 H+ + Bactoprenyl diphosphate  (cytosol)
   Genes: PKOR_RS04520

6. (2E,6E)-farnesyl-diphosphate:isopentenyl-diphosphate farnesyltranstransferase (adding 3 isopentenyl units), EC 2.5.1.83
   3 Isopentenyldiphosphate + Farnesyldiphosphate → 3 PPi + 3 H+ + all-trans-Hexaprenyl diphosphate  (cytosol)

7. 1-Deoxy-D-xylulose-5-phosphate isomeroreductase, EC 1.1.1.267
   NADP + 2-C-methyl-D-erythritol4-phosphate ⇌ NADPH + H+ + 1-deoxy-D-xylulose5-phosphate  (cytosol)
   Genes: PKOR_RS09915

8. 1-hydroxy-2-methyl-2-(E)-butenyl 4-diphosphate reductase (dmpp), EC 1.17.1.2
   NADH + H+ + 1-Hydroxy-2-methyl-2-butenyl 4-diphosphate → H2O + NAD + DMAPP  (cytosol)
   Genes: PKOR_RS02660 and PKOR_RS22145

9. isopentenyl-diphosphate:NAD+ oxidoreductase, EC 1.17.1.2
   NADH + H+ + 1-Hydroxy-2-methyl-2-butenyl 4-diphosphate → H2O + NAD + Isopentenyldiphosphate  (cytosol)
   Genes: PKOR_RS02660 and PKOR_RS22145

10. CTP: 2-C-Methyl-D-erythritol 4-phosphate cytidylyltransferase, EC 2.7.7.60
   CTP + 2-C-methyl-D-erythritol4-phosphate ⇌ PPi + 4--cytidine5-diphospho-2-C-methyl-D-erythritol  (cytosol)
   Genes: PKOR_RS07220

11. ATP:4-(Cytidine 5'-diphospho)-2-C-methyl-D-erythritol 2-phosphotransferase, EC 2.7.1.148
   ATP + 4--cytidine5-diphospho-2-C-methyl-D-erythritol ⇌ ADP + H+ + 2-phospho-4--cytidine5-diphospho-2-C-methyl-D-erythritol  (cytosol)
   Genes: PKOR_RS10475

12. 2-Phospho-4-(cytidine 5'-diphospho)-2-C-methyl-D-erythritol CMP-lyase (cyclizing), EC 4.6.1.12
   2-phospho-4--cytidine5-diphospho-2-C-methyl-D-erythritol ⇌ CMP + 2-C-methyl-D-erythritol2-4-cyclodiphosphate  (cytosol)
   Genes: PKOR_RS07435

13. isopentenyl-diphosphate:NAD(P)+ oxidoreductase, EC 1.17.1.2
   NADPH + H+ + 1-Hydroxy-2-methyl-2-butenyl 4-diphosphate → H2O + NADP + Isopentenyldiphosphate  (cytosol)
   Genes: PKOR_RS02660 and PKOR_RS22145